Butanoate metabolism in Escherichia coli KTE108
Subsystem of AGORA2 Escherichia coli KTE108, a genome-scale metabolic model of Escherichia coli KTE108, version 2.01. It holds 9 reactions and 10 genes.

1. (S)-3-Hydroxybutanoyl-coa[c] 3-epimerase (3HBCOAE), EC 5.1.2.3
   (S)-3-hydroxybutanoyl-CoA(4-) <-> (R)-3-hydroxybutanoyl-CoA(4-)  (cytosol)
   Genes: (A1WU_RS03645 or A1WU_RS18690) or (A1WU_RS03645 or A1WU_RS18690)
   MetaNetX MNXR6494

2. Acetyl-CoA:acetoacetyl-CoA transferase, reversible (ACACCTr), EC 2.8.3.8
   Acetoacetyl-CoA + Acetate <-> Acetoacetate + Acetyl-CoA  (cytosol)
   Genes: (A1WU_RS04220 or A1WU_RS07140) and (A1WU_RS07140 or A1WU_RS04225)
   MetaNetX MNXR340

3. (R)-3-Hydroxybutanoate:NAD+ oxidoreductase (BDH), EC 1.1.1.30
   (R)-3-hydroxybutyrate + NAD+ <-> Acetoacetate + H+ + NADH  (cytosol)
   Genes: A1WU_RS01175
   MetaNetX MNXR943

4. Acetyl-CoA:butyrate-CoA transferase, reversible (BUTCTr), EC 2.8.3.8
   Acetate + Butanoyl-CoA <-> Acetyl-CoA + Butyrate  (cytosol)
   Genes: (A1WU_RS07140 or A1WU_RS04220) and (A1WU_RS07140 or A1WU_RS04225)
   MetaNetX MNXR980

5. glutaryl-CoA dehydrogenase (GLUTCOADH2), EC 1.3.8.6
   FAD + glutaryl-CoA(5-) + H+ -> crotonoyl-CoA(4-) + CO2 + FADH2  (cytosol)
   MetaNetX MNXR83034

6. acyl-CoA dehydrogenase (butanoyl-CoA) (ACOAD1), EC 1.3.8.1
   crotonoyl-CoA(4-) + H+ + NADH <-> Butanoyl-CoA + NAD+  (cytosol)
   Genes: A1WU_RS14840
   MetaNetX MNXR410

7. malate decarboxylating oxidoreductase (decarboxylating) (MALDDH), EC 1.1.1.83
   D-Malate + NAD+ -> CO2 + NADH + Pyruvate  (cytosol)
   Genes: A1WU_RS06625 and A1WU_RS06625
   MetaNetX MNXR3382

8. succinate-semialdehyde dehydrogenase (NAD), reversible (SSALxr), EC 1.2.1.16, 1.2.1.24
   H2O + NAD+ + Succinic semialdehyde <-> 2 H+ + NADH + Succinate  (cytosol)
   Genes: A1WU_RS07975
   MetaNetX MNXR4909

9. succinate-semialdehyde dehydrogenase (NADP), reversible (SSALyr), EC 1.2.1.16
   H2O + NADP+ + Succinic semialdehyde <-> 2 H+ + NADPH + Succinate  (cytosol)
   Genes: A1WU_RS01550
   MetaNetX MNXR4910